Benzoate degradation in Escherichia coli EC1849
Subsystem of AGORA2 Escherichia coli EC1849, a genome-scale metabolic model of Escherichia coli EC1849, version 2.01. It holds 3 reactions and 2 genes.

1. 3-oxoadipyl-CoA thiolase (3OXCOAT), EC 2.3.1.174
   CoA + 3-Oxoadipyl-CoA -> Acetyl-CoA + Succinyl-CoA  (cytosol)

2. 1,2-dihydrodihydroxybenzoate dehydrogenase (BZDIOLDH), EC 1.3.1.25
   cis-1,2-dihydroxycyclohexa-3,5-diene-1-carboxylate + NAD+ -> Catechol + CO2 + H+ + NADH  (cytosol)
   Genes: WP_000347633.1
   MetaNetX MNXR989

3. benzoylformate carboxy-lyase (BZLFCL)
   Benzoylformate + H+ <-> Benzaldehyde + CO2  (cytosol)
   Genes: BD85_RS14380

Genes: WP_000347633.1, BD85_RS14380